AGORA2 Enterococcus faecium E4215: Glycolysis/gluconeogenesis
Organism: Enterococcus faecium E4215
29 reactions and 39 genes.

1. 6-phospho-beta-glucosidase (6PHBG), EC 3.2.1.86
   H2O + Salicin 6-phosphate => 2-(Hydroxymethyl)phenol + D-Glucose 6-phosphate  (cytosol)
   Genes: OKY_RS14100 or OKY_RS07595 or OKY_RS07590 or OKY_RS08785
   MetaNetX MNXR68225

2. alpha-D-Glucose 6-phosphate ketol-isomerase (G6PI), EC 5.3.1.9
   D-Glucose 6-phosphate <=> beta-D-glucose 6-phosphate  (cytosol)
   Genes: OKY_RS06990
   MetaNetX MNXR69084

3. beta-D-Glucose 6-phosphate ketol-isomerase (G6PI3), EC 5.3.1.9
   beta-D-glucose 6-phosphate <=> D-Fructose 6-phosphate  (cytosol)
   Genes: OKY_RS06990
   MetaNetX MNXR82946

4. Phosphofructokinase (PFK), EC 2.7.1.11
   ATP + D-Fructose 6-phosphate => ADP + D-Fructose 1,6-bisphosphate + H+  (cytosol)
   Genes: 1138929.3.1756_22.peg
   MetaNetX MNXR102507

5. Fructose-Bisphosphate Aldolase (FBA), EC 4.1.2.13
   D-Fructose 1,6-bisphosphate <=> Dihydroxyacetone phosphate + Glyceraldehyde 3-phosphate  (cytosol)
   Genes: 1138929.3.1963_5.peg
   Rhea 14732; KEGG R01068; MetaNetX MNXR99459

6. Triose-Phosphate Isomerase (TPI), EC 5.3.1.1
   Dihydroxyacetone phosphate <=> Glyceraldehyde 3-phosphate  (cytosol)
   Genes: 1138929.3.463_45.peg
   KEGG R01015; MetaNetX MNXR104918

7. Glyceraldehyde-3-Phosphate Dehydrogenase (GAPD), EC 1.2.1.12, 1.2.1.59
   Glyceraldehyde 3-phosphate + NAD+ + phosphate <=> 3-Phospho-D-glyceroyl phosphate + H+ + NADH  (cytosol)
   Genes: 1138929.3.1285_11.peg or 1138929.3.465_11.peg
   Rhea 10303; KEGG R01061; MetaNetX MNXR100040

8. Phosphoglycerate Kinase (PGK), EC 2.7.2.3
   3-Phospho-D-glycerate + ATP <=> 3-Phospho-D-glyceroyl phosphate + ADP  (cytosol)
   Genes: 1138929.3.464_30.peg
   Rhea 14804; KEGG R01512; MetaNetX MNXR102538

9. Fructose-Bisphosphatase (FBP), EC 3.1.3.11
   D-Fructose 1,6-bisphosphate + H2O => D-Fructose 6-phosphate + phosphate  (cytosol)
   Genes: 1138929.3.497_9.peg
   MetaNetX MNXR99465

10. Glucose-6-Phosphate Isomerase (PGI), EC 5.3.1.9
   D-Glucose 6-phosphate <=> D-Fructose 6-phosphate  (cytosol)
   Genes: 1138929.3.247_27.peg
   MetaNetX MNXR102535

11. phosphoglucomutase (PGMT2), EC 5.4.2.2
   beta D-Glucose 1-phosphate <=> beta-D-glucose 6-phosphate  (cytosol)
   Genes: OKY_RS08705 or OKY_RS17890 or OKY_RS09930 or OKY_RS11310 or OKY_RS16280 or OKY_RS15605
   MetaNetX MNXR6562

12. Phosphoglucomutase (PGMT), EC 5.4.2.2, 5.4.2.5, 5.4.2.8
   D-Glucose 1-phosphate <=> D-Glucose 6-phosphate  (cytosol)
   Genes: OKY_RS07580
   KEGG R08639; MetaNetX MNXR102548

13. Salicin 6 phosphate glucohydrolase (6PHBG2), EC 3.2.1.86
   H2O + Salicin 6-phosphate => 2-(Hydroxymethyl)phenol + beta-D-glucose 6-phosphate  (cytosol)
   Genes: OKY_RS14100 or OKY_RS07595 or OKY_RS08785 or OKY_RS07590
   MetaNetX MNXR54928

14. Arbutin 6-phosphate glucohydrolase (AB6PGH), EC 3.2.1.86
   Arbutin 6-phosphate + H2O => D-Glucose 6-phosphate + Hydroquinone  (cytosol)
   Genes: OKY_RS08785 or OKY_RS07590 or OKY_RS14100 or OKY_RS07595
   MetaNetX MNXR80352

15. Arbutin 6-phosphate glucohydrolase (AB6PGH2), EC 3.2.1.86
   Arbutin 6-phosphate + H2O => beta-D-glucose 6-phosphate + Hydroquinone  (cytosol)
   Genes: OKY_RS07590 or OKY_RS08785 or OKY_RS07595 or OKY_RS14100
   MetaNetX MNXR79708

16. Acetyl Coenzyme A Synthetase (ACS), EC 6.2.1.1
   Acetate + ATP + CoA => Acetyl-CoA + AMP + Diphosphate  (cytosol)
   Rhea 23179; KEGG R00235; MetaNetX MNXR95413

17. pyruvate dehydrogenase (dihydrolipoamide) reversible (PDHbr), EC 2.3.1.12
   S-Acetyldihydrolipoamide + CoA <=> Acetyl-CoA + dihydrolipoamide  (cytosol)
   Genes: OKY_RS11880
   MetaNetX MNXR55828

18. pyruvate dehydrogenase (dihydrolipoamide dehydrogenase) (PDHc), EC 1.8.1.4
   dihydrolipoamide + NAD+ => H+ + lipoamide + NADH  (cytosol)
   Genes: OKY_RS11885 or OKY_RS09180
   MetaNetX MNXR55548

19. alcohol dehydrogenase (ethanol) (ALCD2x), EC 1.1.1.1, 1.1.1.71
   Ethanol + NAD+ <=> Acetaldehyde + H+ + NADH  (cytosol)
   Genes: OKY_RS17250 or OKY_RS14070 or OKY_RS10770
   Rhea 25293; KEGG R00754; MetaNetX MNXR95725

20. 6-phospho-beta-glucosidase (BGLA1), EC 3.2.1.86
   6-Phospho-beta-D-glucosyl-(1,4)-D-glucose + H2O => D-Glucose 6-phosphate + D-glucose  (cytosol)
   Genes: OKY_RS14100 or OKY_RS07595 or OKY_RS07590 or OKY_RS08785
   MetaNetX MNXR93692

21. aldose 1-epimerase (glucose), reversible (GALM1r), EC 5.1.3.3
   beta D-glucose <=> D-glucose  (cytosol)
   Genes: OKY_RS09290 or OKY_RS11475 or OKY_RS11305
   MetaNetX MNXR93728

22. Hexokinase (D-Glucose:ATP) (HEX1), EC 2.7.1.1, 2.7.1.2
   ATP + D-glucose => ADP + D-Glucose 6-phosphate + H+  (cytosol)
   Genes: OKY_RS06625
   Rhea 17828; KEGG R00299; MetaNetX MNXR100612

23. Enolase (ENO), EC 4.2.1.11
   D-Glycerate 2-phosphate <=> H2O + Phosphoenolpyruvate  (cytosol)
   Genes: 1138929.3.462_3.peg
   Rhea 10167; KEGG R00658; MetaNetX MNXR97932

24. Pyruvate Kinase (PYK), EC 2.7.1.40
   ADP + H+ + Phosphoenolpyruvate => ATP + Pyruvate  (cytosol)
   Genes: 1138929.3.1755_36.peg
   Rhea 18160; KEGG R00200; MetaNetX MNXR103371

25. L-Lactate Dehydrogenase (LDH_L), EC 1.1.1.27
   L-lactate + NAD+ <=> H+ + NADH + Pyruvate  (cytosol)
   Genes: OKY_RS12630 or OKY_RS15780
   Rhea 23447; KEGG R00703; MetaNetX MNXR101040

26. fructose-1-phosphate kinase (FRUK), EC 2.7.1.56
   ATP + D-Fructose 1-phosphate => ADP + D-Fructose 1,6-bisphosphate + H+  (cytosol)
   Genes: OKY_RS06200 and unknown gene
   MetaNetX MNXR2301

27. ATPD-glucose 6-phosphotransferase (HEXb), EC 2.7.1.1
   ATP + beta D-glucose => ADP + beta-D-glucose 6-phosphate + H+  (cytosol)
   Genes: OKY_RS06625
   MetaNetX MNXR5673

28. Phosphofructokinase (PFK_2), EC 2.7.1.11
   ATP + D-Tagatose 6-phosphate => ADP + H+ + D-Tagatose 1,6-biphosphate  (cytosol)
   Genes: (unknown gene and OKY_RS06200) or OKY_RS14490
   MetaNetX MNXR4173

29. Phosphoglycerate Mutase (PGM), EC 5.4.2.1, 5.4.2.11, 5.4.2.12
   D-Glycerate 2-phosphate <=> 3-Phospho-D-glycerate  (cytosol)
   Genes: 1138929.3.39_33.peg or 1138929.3.589_33.peg or 1138929.3.818_33.peg
   Rhea 15904; KEGG R01518; MetaNetX MNXR102547

Genes: OKY_RS14100, OKY_RS07595, OKY_RS07590, OKY_RS08785, OKY_RS17250, OKY_RS14070, OKY_RS10770, 1138929.3.462_3.peg, 1138929.3.1963_5.peg, 1138929.3.497_9.peg, OKY_RS06200, OKY_RS06990, OKY_RS09290, OKY_RS11475, OKY_RS11305, 1138929.3.1285_11.peg, 1138929.3.465_11.peg, OKY_RS06625, OKY_RS12630, OKY_RS15780, OKY_RS11880, OKY_RS11885, OKY_RS09180, 1138929.3.1756_22.peg, OKY_RS14490, 1138929.3.247_27.peg, 1138929.3.464_30.peg, 1138929.3.39_33.peg, 1138929.3.589_33.peg, 1138929.3.818_33.peg, OKY_RS07580, OKY_RS08705, OKY_RS17890, OKY_RS09930, OKY_RS11310, OKY_RS16280, OKY_RS15605, 1138929.3.1755_36.peg, 1138929.3.463_45.peg